NAW_salarecon (opencobra/COBRA.tutorials): Reactions with no subsystem
Organism: an organism or community that the file does not name
21 reactions and 20 genes.

- CoA + ATP + Methylmalonate => 2 H+ + AMP + Diphosphate + (R)-Methylmalonyl-CoA in the mitochondrion. malonyl-CoA/methylmalonyl-CoA synthetase, encoded by G_106562165.
- CoA + S-(2-Methylbutanoyl)-dihydrolipoamide <=> 2-Methylbutanoyl-CoA + Dihydrolipoamide in the mitochondrion. 3-methyl-2-oxobutanoate dehydrogenase, encoded by G_106573943 or G_106613594.
- H+ + CoA + S-Propyldihydrolipoamide-E <=> Propanoyl-CoA + Dihydrolipoamide in the mitochondrion. dihydrolipoyl transacylase, encoded by G_106573943 or G_106613594.
- 21 H+ + 14 NADPH + Acetyl-CoA + 7 Malonyl CoA => 7 H2O + 14 NADP+ + 7 CO2 + 7 CoA + Palmitoyl-CoA (n-C16:0CoA) in the cytosol. fatty-acyl-CoA synthase, encoded by G_106589612 or G_106610271.
- H2O + 10-Formyltetrahydrofolate + NADP+ <=> H+ + 5,6,7,8-Tetrahydrofolate + CO2 + NADPH in the mitochondrion. 10-formyltetrahydrofolate:NADP+ oxidoreductase, encoded by G_106576152 or G_106609325.
- ATP + (R)-Glycerate => H+ + ADP + D-Glycerate 2-phosphate in the mitochondrion. Glycerate kinase, encoded by G_106565974.
- H2O + L-Cysteine => H+ + Pyruvate + Ammonium + Hydrogen sulfide in the mitochondrion. Cysteine desulfhydrase, encoded by G_100195431 or G_106569847 or G_100194964 or G_106573862.
- 2 H+ + Reduced glutathione + Hydrogen sulfide + Ubiquinone-10 => S-Sulfanylglutathione + Ubiquinol-10 in the mitochondrion. sulfide:quinone oxidoreductase, encoded by G_106561757 or G_106584721.
- H2O + O2 + S-Sulfanylglutathione => 3 H+ + Reduced glutathione + Sulfite in the mitochondrion. persulfide dioxygenase, encoded by G_106582613 or G_106605166.
- H+ + Pyruvate + L-3-Amino-isobutanoate <=> (S)-Methylmalonate semialdehyde + L-Alanine in the mitochondrion. L 3 aminoisobutyrate transaminase, encoded by G_106568486.
- 0.911114 DATP + 0.712744 DCTP + 0.712744 DGTP + 0.911114 DTTP => DNA + 3.24772 Diphosphate in the nucleus. DNA_biomass, no gene assigned.
- 0.895111 ATP + 0.51044 GTP + 0.912862 CTP + 0.828639 UTP => 3.14705 Diphosphate + RNA in the cytosol. RNA_biomass, no gene assigned.
- 0.0016966 DNA + 0.00860418 a carbohydrate + 0.434659 a lipid + 0.00702877 RNA + 0.5 Protein => in the cytosol. Biomass, no gene assigned.
- 1.36233 Phosphatidylcholine(16:0/16:0) => a lipid in the cytosol. Lipids_biomass, no gene assigned.
- 37.5653 H2O + 37.5653 ATP + 0.636569 L-Aspartate + 0.612876 L-Lysine + 0.647626 L-Glutamate + 0.218771 L-Tyrosine + 0.983286 L-Alanine + 0.345137 L-Arginine + 0.22509 L-Glutamine + 0.218771 L-Asparagine + 0.6342 L-Leucine + 0.567858 L-Valine + 0.413849 L-Isoleucine + 0.108991 L-Methionine + 0.015006 L-Cysteine + 0.396474 L-Serine + 0.621563 Glycine + 0.141372 L-Histidine + 0.287483 L-Phenylalanine + 0.40911 L-Threonine + 0.353825 L-Proline + 0.0600239 L-Tryptophan => 37.5653 H+ + 37.5653 ADP + 37.5653 Phosphate + Protein in the cytosol. Protein_biomass, no gene assigned.
- 6.16749 Glycogen => a carbohydrate in the cytosol. Carbohydrates_biomass, no gene assigned.
- => 0.596424 Glycine + 0.4983 L-Alanine + 0.267105 L-Arginine + 0.24672 L-Asparagine + 0.24672 L-Aspartate + 0.0498718 L-Cysteine + 0.311303 L-Glutamate + 0.311303 L-Glutamine + 0.109999 L-Histidine + 0.230324 L-Isoleucine + 0.392647 L-Leucine + 0.367503 L-Lysine + 0.133714 L-Methionine + 0.168931 L-Phenylalanine + 0.251541 L-Proline + 0.265463 L-Serine + 0.249525 L-Threonine + 0.0361543 L-Tryptophan + 0.122246 L-Tyrosine + 0.304549 L-Valine in the extracellular space. EX_FM_e, no gene assigned.
- => 0.223393 Glycine + 0.199261 L-Alanine + 0.172443 L-Arginine + 0.179814 L-Asparagine + 0.179814 L-Aspartate + 0.0574919 L-Cysteine + 0.256692 L-Glutamate + 0.256692 L-Glutamine + 0.0695336 L-Histidine + 0.140611 L-Isoleucine + 0.244948 L-Leucine + 0.175296 L-Lysine + 0.0387971 L-Methionine + 0.126482 L-Phenylalanine + 0.176789 L-Proline + 0.157233 L-Serine + 0.123503 L-Threonine + 0.0309787 L-Tryptophan + 0.0795743 L-Tyrosine + 0.170835 L-Valine in the extracellular space. EX_SBM_e, no gene assigned.
- => 0.533651 Glycine + 0.475136 L-Alanine + 0.183102 L-Arginine + 0.228762 L-Asparagine + 0.228762 L-Aspartate + 0.030518 L-Cysteine + 0.228446 L-Glutamate + 0.228446 L-Glutamine + 0.128341 L-Histidine + 0.222779 L-Isoleucine + 0.355537 L-Leucine + 0.252823 L-Lysine + 0.0831431 L-Methionine + 0.156659 L-Phenylalanine + 0.333532 L-Proline + 0.268868 L-Serine + 0.216215 L-Threonine + 0.0472971 L-Tryptophan + 0.227049 L-Tyrosine + 0.348193 L-Valine in the extracellular space. EX_BSF_e, no gene assigned.
- 4 H+ + 2-Oxobutanoate + Thiamine diphosphate => CO2 + 2-Hydroxypropyl-ThPP in the mitochondrion. 3-methyl-2-oxobutanoate dehydrogenase, encoded by G_100194712 or G_106605051 or G_106613373.
- 2-Hydroxypropyl-ThPP + Lipoamide => 4 H+ + Thiamine diphosphate + S-Propyldihydrolipoamide-E in the mitochondrion. 3-methyl-2-oxobutanoate dehydrogenase, encoded by G_100194712 or G_106605051 or G_106613373.